One subsystem of 519441.6 (emmamglass/Bacterial_Pathogens_GENRE_Database), a genome-scale metabolic model of Streptobacillus moniliformis DSM 12112: 6 reactions and 1 gene.
The model file names no subsystems; reactions are grouped by the subsystem or pathway that their identifiers have in BiGG, VMH, KEGG or MetaCyc, so a group may be only a fragment of its pathway.
Identifiers like smf:Smon_1111 are KEGG genes, often of other species, which seem to stand in for this genome's matching genes.

1. Gtp 8,9-Hydrolase, EC 3.5.4.16
   H2O + GTP => Formamidopyrimidine nucleoside triphosphate + H+  (cytosol)
   Genes: smf:Smon_1111

2. Formamidopyrimidine Nucleoside Triphosphate Amidohydrolase, EC 3.5.4.16
   H2O + Formamidopyrimidine nucleoside triphosphate <=> 2,5-Diaminopyrimidine nucleoside triphosphate + Formate + H+  (cytosol)
   Genes: smf:Smon_1111

3. 2,5-Diaminopyrimidine Nucleoside Triphosphate Mutase, EC 3.5.4.16
   2,5-Diaminopyrimidine nucleoside triphosphate <=> 2,5-Diamino-6-(5'-triphosphoryl-3',4'-trihydroxy-2'-oxopentyl)- amino-4-oxopyrimidine  (cytosol)
   Genes: smf:Smon_1111

4. 2-Amino-4-Hydroxy-6-(Erythro-1,2,3-Trihydroxypropyl) Dihydropteridine Triphosphate Hydrolase, EC 3.5.4.16
   2,5-Diamino-6-(5'-triphosphoryl-3',4'-trihydroxy-2'-oxopentyl)- amino-4-oxopyrimidine => 7,8-Dihydroneopterin 3'-triphosphate + H2O  (cytosol)
   Genes: smf:Smon_1111

5. Tetrahydrofolyl-[Glu](n):L-glutamate gamma-ligase (ADP-forming), EC 6.3.2.17
   ATP + L-Glutamate <=> ADP + Phosphate + THF-L-glutamate  (cytosol)

6. Tetrahydropteroyl-Poly-Gamma-Glutamate Gamma-Glutamylhydrolase, EC 3.4.19.9
   THF-L-glutamate <=> Poly-L-glutamate + Tetrahydrofolate  (cytosol)

Subsystem: Folate biosynthesis